# Metabolic pathways - Saccharolobus solfataricus SARC-B (part 4 of 5)
KEGG pathway ssol01100
Organism: Saccharolobus solfataricus SARC-B (Prokaryotes > Archaea > Thermoproteota > Saccharolobus)
Projected from a reference pathway through KEGG orthologs, so not all of it need apply to this organism.

Further reactions
* Acetoacetyl-[acp] <=> (3R)-3-Hydroxybutanoyl-[acyl-carrier protein]. (3R)-3-Hydroxybutanoyl-[acyl-carrier protein] + NADP+ <=> Acetoacetyl-[acp] + NADPH + H+ (R04533, EC 1.1.1.100). Catalysed by 3-oxoacyl-[acyl-carrier protein] reductase: SULB_0089, SULB_0304, fabG (SULB_0894), SULB_1986.
* 3-Oxohexanoyl-[acp] <=> (3R)-3-Hydroxyhexanoyl-[acyl-carrier protein]. (3R)-3-Hydroxyhexanoyl-[acyl-carrier protein] + NADP+ <=> 3-Oxohexanoyl-[acp] + NADPH + H+ (R04953, EC 1.1.1.100). Catalysed by 3-oxoacyl-[acyl-carrier protein] reductase: SULB_0089, SULB_0304, fabG, SULB_1986.
* 3-Oxooctanoyl-[acp] <=> (3R)-3-Hydroxyoctanoyl-[acyl-carrier protein]. (3R)-3-Hydroxyoctanoyl-[acyl-carrier protein] + NADP+ <=> 3-Oxooctanoyl-[acp] + NADPH + H+ (R04536, EC 1.1.1.100). Catalysed by 3-oxoacyl-[acyl-carrier protein] reductase: SULB_0089, SULB_0304, fabG, SULB_1986.
* 3-Oxodecanoyl-[acp] <=> (3R)-3-Hydroxydecanoyl-[acyl-carrier protein]. (3R)-3-Hydroxydecanoyl-[acyl-carrier protein] + NADP+ <=> 3-Oxodecanoyl-[acp] + NADPH (R04534, EC 1.1.1.100). Catalysed by 3-oxoacyl-[acyl-carrier protein] reductase: SULB_0089, SULB_0304, fabG, SULB_1986.
* 3-Oxododecanoyl-[acp] <=> (3R)-3-Hydroxydodecanoyl-[acyl-carrier protein]. (3R)-3-Hydroxydodecanoyl-[acyl-carrier protein] + NADP+ <=> 3-Oxododecanoyl-[acp] + NADPH + H+ (R04964, EC 1.1.1.100). Catalysed by 3-oxoacyl-[acyl-carrier protein] reductase: SULB_0089, SULB_0304, fabG, SULB_1986.
* 3-Oxotetradecanoyl-[acp] <=> (3R)-3-Hydroxytetradecanoyl-[acyl-carrier protein]. (3R)-3-Hydroxytetradecanoyl-[acyl-carrier protein] + NADP+ <=> 3-Oxotetradecanoyl-[acp] + NADPH + H+ (R04566, EC 1.1.1.100). Catalysed by 3-oxoacyl-[acyl-carrier protein] reductase: SULB_0089, SULB_0304, fabG, SULB_1986.
* 3-Oxohexadecanoyl-[acp] <=> (3R)-3-Hydroxypalmitoyl-[acyl-carrier protein]. (3R)-3-Hydroxypalmitoyl-[acyl-carrier protein] + NADP+ <=> 3-Oxohexadecanoyl-[acp] + NADPH + H+ (R04543, EC 1.1.1.100). Catalysed by 3-oxoacyl-[acyl-carrier protein] reductase: SULB_0089, SULB_0304, fabG, SULB_1986.
* 7,9,12-Octaketide intermediate 3 <=> Octaketide bicyclic intermediate. 7,9,12-Octaketide intermediate 3 <=> Octaketide bicyclic intermediate + H2O (R09305, EC 4.-.-.-). Catalysed by cyclase: SULB_0321.
* 3-Oxo-OPC8-CoA <=> OPC6-CoA. OPC6-CoA + Acetyl-CoA <=> CoA + 3-Oxo-OPC8-CoA (R07891, EC 2.3.1.16). Catalysed by acetyl-CoA acyltransferase: SULB_0301.
* 3-Oxo-OPC6-CoA <=> OPC4-CoA. OPC4-CoA + Acetyl-CoA <=> CoA + 3-Oxo-OPC6-CoA (R07895, EC 2.3.1.16). Catalysed by acetyl-CoA acyltransferase: SULB_0301.
* 3-Oxo-OPC4-CoA <=> (+)-7-Isojasmonic acid CoA. (+)-7-Isojasmonic acid CoA + Acetyl-CoA <=> CoA + 3-Oxo-OPC4-CoA (R07899, EC 2.3.1.16). Catalysed by acetyl-CoA acyltransferase: SULB_0301.
* Dolichyl phosphate <=> N-Acetyl-D-glucosaminyldiphosphodolichol. UDP-N-acetyl-alpha-D-glucosamine + Dolichyl phosphate <=> UMP + N-Acetyl-D-glucosaminyldiphosphodolichol (R05969, EC 2.7.8.15). Catalysed by UDP-N-acetylglucosamine--dolichyl-phosphate N-acetylglucosaminephosphotransferase: SULB_1079.
* (R)-3-Hydroxybutanoyl-CoA <=> Crotonoyl-CoA. (R)-3-Hydroxybutanoyl-CoA <=> Crotonoyl-CoA + H2O (R03027, EC 4.2.1.55). Catalysed by 3-hydroxybutyryl-CoA dehydratase: SULB_2155.
* (2S)-Ethylmalonyl-CoA <=> (2R)-Ethylmalonyl-CoA (R09979, EC 5.1.99.1). Catalysed by methylmalonyl-CoA/ethylmalonyl-CoA epimerase: mce.
* 2-Oxoglutarate <=> L-Glutamate. L-Glutamate + NADP+ + H2O <=> 2-Oxoglutarate + Ammonia + NADPH + H+ (R00248, EC 1.4.1.3). Catalysed by glutamate dehydrogenase (NAD(P)+): SULB_2329, SULB_2727, SULB_2759.
* D-Erythrose 4-phosphate + Glycerone phosphate <=> Sedoheptulose 1,7-bisphosphate. Sedoheptulose 1,7-bisphosphate <=> Glycerone phosphate + D-Erythrose 4-phosphate (R01829, EC 4.1.2.13). Catalysed by fructose-bisphosphate aldolase, class I: SULB_0997.
* 6-(Hydroxymethyl)-7,8-dihydropterin <=> 6-Hydroxymethyl-7,8-dihydropterin diphosphate. ATP + 6-(Hydroxymethyl)-7,8-dihydropterin <=> AMP + 6-Hydroxymethyl-7,8-dihydropterin diphosphate (R03503, EC 2.7.6.3). Catalysed by 2-amino-4-hydroxy-6-hydroxymethyldihydropteridine diphosphokinase: SULB_0208.
* 5'-Methylthioadenosine <=> S-Methyl-5-thio-D-ribose 1-phosphate. 5'-Methylthioadenosine + Orthophosphate <=> Adenine + S-Methyl-5-thio-D-ribose 1-phosphate (R01402, EC 2.4.2.28). Catalysed by 5'-methylthioadenosine phosphorylase: SULB_0148, SULB_0511.
* S-Methyl-5-thio-D-ribose 1-phosphate <=> S-Methyl-5-thio-D-ribulose 1-phosphate (R04420, EC 5.3.1.23). Catalysed by methylthioribose-1-phosphate isomerase: SULB_0764.
* L-2-Aminoadipate <=> 2-Oxoadipate. L-2-Aminoadipate + 2-Oxoglutarate <=> 2-Oxoadipate + L-Glutamate (R01939, EC 2.6.1.39). Catalysed by 2-aminoadipate transaminase: SULB_1120.
* alpha-D-Glucose 6-phosphate <=> beta-D-Glucose 6-phosphate (R02739, EC 5.3.1.9). Catalysed by glucose/mannose-6-phosphate isomerase: SULB_0095.
* L-Glutamate <=> L-Glutamyl-tRNA(Glu). tRNA(Glu) + L-Glutamate + ATP <=> L-Glutamyl-tRNA(Glu) + Diphosphate + AMP (R05578, EC 6.1.1.17). Catalysed by glutamyl-tRNA synthetase: SULB_1108.
* 2-Phosphoglycolate <=> Glycolate. 2-Phosphoglycolate + H2O <=> Glycolate + Orthophosphate (R01334, EC 3.1.3.18). Catalysed by phosphoglycolate phosphatase: SULB_1109.
* Glycolate + Oxygen <=> Glyoxylate + Hydrogen peroxide (R00475, EC 1.1.3.15). Catalysed by glycolate dehydrogenase FAD-linked subunit: SULB_0938, SULB_2214.
* Glyoxylate + L-Glutamate <=> 2-Oxoglutarate + Glycine. Glycine + 2-Oxoglutarate <=> Glyoxylate + L-Glutamate (R00372, EC 2.6.1.-). Catalysed by 2-aminoadipate transaminase: SULB_1120.
* Glyoxylate <=> Glycine. L-Alanine + Glyoxylate <=> Pyruvate + Glycine (R00369, EC 2.6.1.-). Catalysed by 2-aminoadipate transaminase: SULB_1120.
* 3-Ketoglutaryl-[acp] methyl ester <=> 3-Hydroxyglutaryl-[acp] methyl ester. 3-Ketoglutaryl-[acp] methyl ester + NADPH + H+ <=> 3-Hydroxyglutaryl-[acp] methyl ester + NADP+ (R10116, EC 1.1.1.100). Catalysed by 3-oxoacyl-[acyl-carrier protein] reductase: SULB_0089, SULB_0304, fabG, SULB_1986.
* 3-Ketopimeloyl-[acp] methyl ester <=> 3-Hydroxypimeloyl-[acp] methyl ester. 3-Ketopimeloyl-[acp] methyl ester + NADPH + H+ <=> 3-Hydroxypimeloyl-[acp] methyl ester + NADP+ (R10120, EC 1.1.1.100). Catalysed by 3-oxoacyl-[acyl-carrier protein] reductase: SULB_0089, SULB_0304, fabG, SULB_1986.
* Adenylyl-[sulfur-carrier protein] <=> Thiocarboxy-[sulfur-carrier protein]. [Enzyme]-S-sulfanylcysteine + Adenylyl-[sulfur-carrier protein] + Reduced acceptor <=> AMP + Thiocarboxy-[sulfur-carrier protein] + [Enzyme]-cysteine + Acceptor (R07461, EC 2.8.1.4). Catalysed by tRNA uracil 4-sulfurtransferase: thiI (SULB_1352).
* Demethylmenaquinol <=> Menaquinol. Demethylmenaquinol + S-Adenosyl-L-methionine <=> Menaquinol + S-Adenosyl-L-homocysteine (R09736, EC 2.1.1.163). Catalysed by demethylmenaquinone methyltransferase / 2-methoxy-6-polyprenyl-1,4-benzoquinol methylase: SULB_2625.
* 4-Hydroxybenzoate + all-trans-Polyprenyl diphosphate <=> 4-Hydroxy-3-polyprenylbenzoate. all-trans-Polyprenyl diphosphate + 4-Hydroxybenzoate <=> 4-Hydroxy-3-polyprenylbenzoate + Diphosphate (R05000, EC 2.5.1.39). Catalysed by 4-hydroxybenzoate polyprenyltransferase: SULB_1139.
* 4-Hydroxy-3-polyprenylbenzoate <=> 2-Polyprenylphenol. 2-Polyprenylphenol + CO2 <=> 4-Hydroxy-3-polyprenylbenzoate (R04985, EC 4.1.1.98). Catalysed by 4-hydroxy-3-polyprenylbenzoate decarboxylase: SULB_1896; flavin prenyltransferase: SULB_1458.
* 2-Methoxy-6-all-trans-polyprenyl-1,4-benzoquinol <=> 5-Methoxy-2-methyl-3-(all-trans-polyprenyl)benzene-1,4-diol. S-Adenosyl-L-methionine + 2-Methoxy-6-all-trans-polyprenyl-1,4-benzoquinol <=> S-Adenosyl-L-homocysteine + 5-Methoxy-2-methyl-3-(all-trans-polyprenyl)benzene-1,4-diol (R09737, EC 2.1.1.201). Catalysed by demethylmenaquinone methyltransferase / 2-methoxy-6-polyprenyl-1,4-benzoquinol methylase: SULB_2625.
* L-Aspartate 4-semialdehyde <=> (2S,4S)-4-Hydroxy-2,3,4,5-tetrahydrodipicolinate. L-Aspartate 4-semialdehyde + Pyruvate <=> (2S,4S)-4-Hydroxy-2,3,4,5-tetrahydrodipicolinate + H2O (R10147, EC 4.3.3.7). Catalysed by 4-hydroxy-tetrahydrodipicolinate synthase: SULB_0087, SULB_0816, SULB_0850.
* beta-D-Glucuronoside <=> D-Glucuronate. H2O + beta-D-Glucuronoside <=> D-Glucuronate + Alcohol (R01478, EC 3.2.1.31). Catalysed by beta-glucuronidase: SULB_0817.
* Xylitol <=> D-Xylulose. Xylitol + NAD+ <=> D-Xylulose + NADH + H+ (R01896, EC 1.1.1.14). Catalysed by L-iditol 2-dehydrogenase: SULB_1005.
* N-Succinyl-LL-2,6-diaminoheptanedioate <=> LL-2,6-Diaminoheptanedioate. N-Succinyl-LL-2,6-diaminoheptanedioate + H2O <=> Succinate + LL-2,6-Diaminoheptanedioate (R02734, EC 3.5.1.18). Catalysed by succinyl-diaminopimelate desuccinylase: SULB_2015, SULB_2402.
* trans-Cinnamate <=> cis-3-(3-Carboxyethenyl)-3,5-cyclohexadiene-1,2-diol. trans-Cinnamate + Oxygen + NADH + H+ <=> cis-3-(3-Carboxyethenyl)-3,5-cyclohexadiene-1,2-diol + NAD+ (R06783, EC 1.14.12.19). Catalysed by 3-phenylpropionate/trans-cinnamate dioxygenase ferredoxin reductase component: SULB_2224.
* (GlcA)2 (GlcNAc)1 (S)1 <=> (GlcA)1 (GlcNAc)1 (S)1. G13040 + H2O <=> G09660 + D-Glucuronate (R07818, EC 3.2.1.31). Catalysed by beta-glucuronidase: SULB_0817.
* 5-Carboxy-2-pentenoyl-CoA <=> (3S)-3-Hydroxyadipyl-CoA. 5-Carboxy-2-pentenoyl-CoA + H2O <=> (3S)-3-Hydroxyadipyl-CoA (R06942, EC 4.2.1.17). Catalysed by enoyl-CoA hydratase: SULB_0430.
* (3S)-3-Hydroxyadipyl-CoA <=> 3-Oxoadipyl-CoA. (3S)-3-Hydroxyadipyl-CoA + NAD+ <=> 3-Oxoadipyl-CoA + NADH + H+ (R06941, EC 1.1.1.157). Catalysed by 3-hydroxybutyryl-CoA dehydrogenase: SULB_0781.
* 3-Oxoadipyl-CoA <=> Succinyl-CoA. Succinyl-CoA + Acetyl-CoA <=> CoA + 3-Oxoadipyl-CoA (R00829, EC 2.3.1.16). Catalysed by acetyl-CoA acyltransferase: SULB_0301.
* L-Formylkynurenine <=> L-Kynurenine. L-Formylkynurenine + H2O <=> Formate + L-Kynurenine (R01959, EC 3.5.1.9). Catalysed by arylformamidase: SULB_0849, SULB_2297.
* 3-Methylbutanoyl-CoA <=> 3-Methylcrotonyl-CoA. 3-Methylbutanoyl-CoA + FAD <=> 3-Methylcrotonyl-CoA + FADH2 (R04095, EC 1.3.8.7). Catalysed by acyl-CoA dehydrogenase: SULB_0921.
* 3-Methylglutaconyl-CoA <=> (S)-3-Hydroxy-3-methylglutaryl-CoA. (S)-3-Hydroxy-3-methylglutaryl-CoA <=> 3-Methylglutaconyl-CoA + H2O (R02085, EC 4.2.1.18). Catalysed by methylglutaconyl-CoA hydratase: SULB_1068.
* Oxaloacetate <=> L-Aspartate. L-Aspartate + 2-Oxoglutarate <=> Oxaloacetate + L-Glutamate (R00355, EC 2.6.1.1). Catalysed by aspartate aminotransferase: SULB_1909.
* Indoleglycerol phosphate <=> Indole. Indoleglycerol phosphate <=> Indole + D-Glyceraldehyde 3-phosphate (R02340, EC 4.2.1.20). Catalysed by tryptophan synthase alpha chain: SULB_1903; tryptophan synthase beta chain: SULB_1902, SULB_2145.
* Nitric oxide <=> Nitrous oxide. 2 Nitric oxide + 2 Ferrocytochrome c + 2 H+ <=> Nitrous oxide + 2 Ferricytochrome c + H2O (R00294, EC 1.7.2.5). Catalysed by nitric oxide reductase subunit B: SULB_2428.
* Acetate <=> Acetyl-CoA. ATP + Acetate + CoA <=> AMP + Diphosphate + Acetyl-CoA (R00235, EC 6.2.1.1). Catalysed by acetyl-CoA synthetase: SULB_0034, acs (SULB_0660), SULB_2724, SULB_2810.
* 3-Ureidopropionate <=> beta-Alanine. 3-Ureidopropionate + H2O <=> beta-Alanine + CO2 + Ammonia (R00905, EC 3.5.1.6). Catalysed by beta-ureidopropionase / N-carbamoyl-L-amino-acid hydrolase: SULB_0522.
* (R)-3-Ureidoisobutyrate <=> (R)-3-Amino-2-methylpropanoate. (R)-3-Ureidoisobutyrate + H2O <=> (R)-3-Amino-2-methylpropanoate + CO2 + Ammonia (R04666, EC 3.5.1.6). Catalysed by beta-ureidopropionase / N-carbamoyl-L-amino-acid hydrolase: SULB_0522.
* Maleic acid <=> Fumarate (R01087, EC 5.2.1.1). Catalysed by maleate isomerase: SULB_0728.
* L-Threonine <=> 2-Oxobutanoate. L-Threonine <=> 2-Oxobutanoate + Ammonia (R00996, EC 4.3.1.19). Catalysed by threonine dehydratase: SULB_1265.
* Ammonia <=> L-Glutamine. ATP + L-Glutamate + Ammonia <=> ADP + Orthophosphate + L-Glutamine (R00253, EC 6.3.1.2). Catalysed by glutamine synthetase: SULB_0238, glnA (SULB_1385).
* (2R)-3-Sulfolactate <=> 3-Sulfopyruvate. (2R)-3-Sulfolactate + NAD+ <=> 3-Sulfopyruvate + NADH + H+ (R07136, EC 1.1.1.37). Catalysed by malate dehydrogenase: SULB_0391.
* Homogentisate <=> 4-Maleylacetoacetate. Homogentisate + Oxygen <=> 4-Maleylacetoacetate (R02519, EC 1.13.11.5). Catalysed by homogentisate 1,2-dioxygenase: SULB_2397.
* L-Serine <=> Pyruvate. L-Serine <=> Pyruvate + Ammonia (R00220, EC 4.3.1.19). Catalysed by threonine dehydratase: SULB_1265.
* UDP-N-acetyl-2-amino-2-deoxy-D-glucuronate <=> UDP-2-acetamido-2-deoxy-alpha-D-ribo-hex-3-uluronate. UDP-N-acetyl-2-amino-2-deoxy-D-glucuronate + NAD+ <=> UDP-2-acetamido-2-deoxy-alpha-D-ribo-hex-3-uluronate + NADH + H+ (R10140, EC 1.1.1.335). Catalysed by UDP-N-acetyl-2-amino-2-deoxyglucuronate dehydrogenase: SULB_0828.
* 1D-myo-Inositol 3-phosphate <=> myo-Inositol. 1D-myo-Inositol 3-phosphate + H2O <=> myo-Inositol + Orthophosphate (R01187, EC 3.1.3.25). Catalysed by myo-inositol-1(or 4)-monophosphatase: SULB_0217.
* (S)-1-Pyrroline-5-carboxylate <=> L-Proline. L-Proline + NADP+ <=> (S)-1-Pyrroline-5-carboxylate + NADPH + H+ (R01251, EC 1.5.1.2). Catalysed by pyrroline-5-carboxylate reductase: SULB_1520.
* Sulfate <=> Adenylyl sulfate. ATP + Sulfate <=> Diphosphate + Adenylyl sulfate (R00529, EC 2.7.7.4). Catalysed by sulfate adenylyltransferase: sat (SULB_0702).
* 3'-Phosphoadenylyl sulfate <=> Sulfite. Thioredoxin + 3'-Phosphoadenylyl sulfate <=> Thioredoxin disulfide + Sulfite + Adenosine 3',5'-bisphosphate (R02021, EC 1.8.4.8). Catalysed by phosphoadenosine phosphosulfate reductase: SULB_0701.
* 2-Oxo-2,3-dihydrofuran-5-acetate <=> 3-Oxoadipate. 2-Oxo-2,3-dihydrofuran-5-acetate + H2O <=> 3-Oxoadipate (R02991, EC 3.1.1.24). Catalysed by 3-oxoadipate enol-lactonase: SULB_1118.
* 2,5-Dioxopentanoate <=> 2-Oxoglutarate. 2,5-Dioxopentanoate + NADP+ + H2O <=> 2-Oxoglutarate + NADPH + H+ (R00264, EC 1.2.1.26). Catalysed by 2,5-dioxopentanoate dehydrogenase: SULB_0897.
* (S)-1-Pyrroline-5-carboxylate <=> L-Proline. L-Proline + NAD+ <=> (S)-1-Pyrroline-5-carboxylate + NADH + H+ (R01248, EC 1.5.1.2). Catalysed by pyrroline-5-carboxylate reductase: SULB_1520.
* alpha-Carotene <=> Zeinoxanthin. alpha-Carotene + 2 Reduced ferredoxin + H+ + Oxygen <=> Zeinoxanthin + 2 Oxidized ferredoxin + H2O (R07530, EC 1.14.15.24). Catalysed by beta-carotene 3-hydroxylase: SULB_0697.
* Canthaxanthin <=> Phoenicoxanthin. Canthaxanthin + 2 Reduced ferredoxin + H+ + Oxygen <=> Phoenicoxanthin + 2 Oxidized ferredoxin + H2O (R07568, EC 1.14.15.24). Catalysed by beta-carotene 3-hydroxylase: SULB_0697.
* Phoenicoxanthin <=> Astaxanthin. Phoenicoxanthin + 2 Reduced ferredoxin + H+ + Oxygen <=> Astaxanthin + 2 Oxidized ferredoxin + H2O (R07572, EC 1.14.15.24). Catalysed by beta-carotene 3-hydroxylase: SULB_0697.
* 3-Phospho-D-glycerate <=> 3-Phosphonooxypyruvate. 3-Phospho-D-glycerate + NAD+ <=> 3-Phosphonooxypyruvate + NADH + H+ (R01513, EC 1.1.1.95). Catalysed by D-3-phosphoglycerate dehydrogenase / 2-oxoglutarate reductase: SULB_1918.
* 4-Aminobutanoate <=> Succinate semialdehyde. 4-Aminobutanoate + 2-Oxoglutarate <=> Succinate semialdehyde + L-Glutamate (R01648, EC 2.6.1.19). Catalysed by 4-aminobutyrate aminotransferase: SULB_0984.
* alpha-D-Glucose 6-phosphate <=> D-Glucose 1-phosphate. D-Glucose 1-phosphate <=> alpha-D-Glucose 6-phosphate (R00959, EC 5.4.2.2). Catalysed by phosphomannomutase / phosphoglucomutase: glmM.
* Toluene <=> Benzyl alcohol. Benzyl alcohol + 2 Oxidized ferredoxin + H2O <=> Toluene + Oxygen + 2 Reduced ferredoxin + 2 H+ (R02550, EC 1.14.13.-). Catalysed by toluene monooxygenase system protein A: SULB_2230; toluene monooxygenase system ferredoxin subunit: SULB_2232; toluene monooxygenase system protein D: SULB_2233; toluene monooxygenase system protein E: SULB_2234.
* L-Arogenate <=> L-Phenylalanine. L-Arogenate <=> L-Phenylalanine + H2O + CO2 (R00691, EC 4.2.1.51). Catalysed by prephenate dehydratase: SULB_1264.
* UDP-glucose <=> UDP-6-sulfoquinovose. UDP-glucose + Sulfite <=> UDP-6-sulfoquinovose + H2O (R05775, EC 3.13.1.1). Catalysed by UDP-sulfoquinovose synthase: SULB_0390.
* Hexadecanoic acid <=> Palmitoyl-CoA. ATP + Hexadecanoic acid + CoA <=> AMP + Palmitoyl-CoA + Diphosphate (R01280, EC 6.2.1.3). Catalysed by long-chain-fatty-acid---CoA ligase: SULB_0844, SULB_1388.
* Ubiquinone + NADH + H+ => Ubiquinol + NAD+. Ubiquinone + NADH + H+ + 4 H+ <=> Ubiquinol + NAD+ + 4 H+ (R11945, EC 7.1.1.2). Catalysed by NADH-quinone oxidoreductase subunit A: SULB_1342; NADH-quinone oxidoreductase subunit B: SULB_1751; NADH-quinone oxidoreductase subunit C: SULB_1343; NADH-quinone oxidoreductase subunit D: SULB_1344; NADH-quinone oxidoreductase subunit H: nuoH (SULB_1345); NADH-quinone oxidoreductase subunit I: nuoI (SULB_1346); NADH-quinone oxidoreductase subunit J: SULB_1347; NADH-quinone oxidoreductase subunit K: SULB_1348; NADH-quinone oxidoreductase subunit N: nuoN (SULB_1350); NADH-quinone oxidoreductase subunit L/M: SULB_1349.
* D-Ribose 5-phosphate <=> 5-Phospho-alpha-D-ribose 1-diphosphate. ATP + D-Ribose 5-phosphate <=> AMP + 5-Phospho-alpha-D-ribose 1-diphosphate (R01049, EC 2.7.6.1). Catalysed by ribose-phosphate pyrophosphokinase: SULB_2050.
* (Glc)3 (GlcNAc)2 (Man)9 (PP-Dol)1 + Protein asparagine <=> Dolichyl diphosphate + (Glc)3 (GlcNAc)2 (Man)9 (Asn)1. Protein asparagine + G00008 <=> Dolichyl diphosphate + G00009 (R05976, EC 2.4.99.18). Catalysed by dolichyl-diphosphooligosaccharide---protein glycosyltransferase: SULB_2058.
* ADP + Orthophosphate <=> ATP + H2O. ATP + H2O <=> ADP + Orthophosphate (R00086, EC 3.6.1.15). Catalysed by nucleoside-triphosphatase: SULB_2912.
* D-Ribose 5-phosphate + D-Glyceraldehyde 3-phosphate + L-Glutamine <=> Pyridoxal phosphate. D-Ribose 5-phosphate + D-Glyceraldehyde 3-phosphate + L-Glutamine <=> Pyridoxal phosphate + L-Glutamate + 3 H2O + Orthophosphate (R10089, EC 4.3.3.6). Catalysed by pyridoxal 5'-phosphate synthase pdxS subunit: pdxS (SULB_1666); pyridoxal 5'-phosphate synthase pdxT subunit: pdxT (SULB_1667).
* Sulfur <=> Hydrogen sulfide. Sulfur + Reduced acceptor <=> Hydrogen sulfide + Acceptor (R03533). Catalysed by sulfur reductase FeS subunit: SULB_2432.
* 2-Oxoadipate <=> Glutaryl-CoA. 2-Oxoadipate + CoA + NAD+ <=> Glutaryl-CoA + CO2 + NADH + H+ (R01933, EC 1.2.1.-). Catalysed by dihydrolipoyl dehydrogenase: SULB_0366, SULB_2127, SULB_2390, SULB_2421.
* 3-Oxostearoyl-[acp] <=> (3R)-3-Hydroxyoctadecanoyl-[acyl-carrier protein]. 3-Oxostearoyl-[acp] + NADPH + H+ <=> (3R)-3-Hydroxyoctadecanoyl-[acyl-carrier protein] + NADP+ (R07763, EC 1.1.1.100). Catalysed by 3-oxoacyl-[acyl-carrier protein] reductase: SULB_0089, SULB_0304, fabG, SULB_1986.
* Octanoic acid <=> [Lipoyl-carrier protein E2]-N6-octanoyl-L-lysine. ATP + Octanoic acid + Lipoyl-carrier protein E2 <=> [Lipoyl-carrier protein E2]-N6-octanoyl-L-lysine + AMP + Diphosphate (R12429, EC 6.3.1.20). Catalysed by lipoate---protein ligase: SULB_0933, SULB_0936, SULB_2067, SULB_2118.
* Retinol <=> Retinal. Retinol + NAD+ <=> Retinal + NADH + H+ (R02124, EC 1.1.1.1). Catalysed by alcohol dehydrogenase, propanol-preferring: SULB_0305, SULB_0336.
* Links beta-Carotene and Zeaxanthin. beta-Carotene + 4 Reduced ferredoxin + 2 H+ + 2 Oxygen <=> Zeaxanthin + 4 Oxidized ferredoxin + 2 H2O (R09747, EC 1.14.15.24). Catalysed by beta-carotene 3-hydroxylase: SULB_0697.
* Acetoacetyl-CoA <=> (S)-3-Hydroxybutanoyl-CoA. (S)-3-Hydroxybutanoyl-CoA + NADP+ <=> Acetoacetyl-CoA + NADPH + H+ (R01976, EC 1.1.1.157). Catalysed by 3-hydroxybutyryl-CoA dehydrogenase: SULB_0781.
* 3-Oxopropanoate <=> beta-Alanine. beta-Alanine + 2-Oxoglutarate <=> 3-Oxopropanoate + L-Glutamate (R00908, EC 2.6.1.19, 2.6.1.55). Catalysed by 4-aminobutyrate aminotransferase: SULB_0984; taurine---2-oxoglutarate transaminase: SULB_0523.
* Propanoyl-CoA <=> 2-Methylacetoacetyl-CoA. Propanoyl-CoA + Acetyl-CoA <=> CoA + 2-Methylacetoacetyl-CoA (R00927, EC 2.3.1.16). Catalysed by acetyl-CoA acyltransferase: SULB_0301.
* 2,5-Dichloro-4-oxohex-2-enedioate <=> 2,5-Dichloro-carboxymethylenebut-2-en-4-olide. 2,5-Dichloro-carboxymethylenebut-2-en-4-olide + H2O <=> 2,5-Dichloro-4-oxohex-2-enedioate (R06835, EC 3.1.1.45). Catalysed by carboxymethylenebutenolidase: SULB_2823.
* L-Glutamate <=> L-Glutamine. L-Glutamine + H2O <=> L-Glutamate + Ammonia (R00256, EC 3.5.1.2, 6.3.5.5). Catalysed by carbamoyl-phosphate synthase large subunit: carB; carbamoyl-phosphate synthase small subunit: SULB_1731; phosphoribosylformylglycinamidine synthase subunit PurQ / glutaminase: purQ.
* 2-Oxoglutaramate <=> 2-Oxoglutarate. 2-Oxoglutaramate + H2O <=> 2-Oxoglutarate + Ammonia (R00269, EC 3.5.1.3). Catalysed by omega-amidase: SULB_1048.
* 2-Oxoglutarate <=> L-Glutamate. L-Glutamate + NAD+ + H2O <=> 2-Oxoglutarate + Ammonia + NADH + H+ (R00243, EC 1.4.1.3). Catalysed by glutamate dehydrogenase (NAD(P)+): SULB_2329, SULB_2727, SULB_2759.
* (4R)-4-Hydroxy-2-oxoglutarate <=> L-erythro-4-Hydroxyglutamate. L-erythro-4-Hydroxyglutamate + 2-Oxoglutarate <=> (4R)-4-Hydroxy-2-oxoglutarate + L-Glutamate (R05052, EC 2.6.1.1). Catalysed by aspartate aminotransferase: SULB_1909.
* Glyoxylate <=> Glycolate. Glycolate + Acceptor <=> Glyoxylate + Reduced acceptor (R00476, EC 1.1.99.14). Catalysed by glycolate dehydrogenase FAD-linked subunit: SULB_0938, SULB_2214.
* Acetate <=> Acetyl-CoA. ATP + Acetate + CoA <=> ADP + Acetyl-CoA + Orthophosphate (R00229, EC 6.2.1.13). Catalysed by acetate---CoA ligase (ADP-forming): SULB_2620.
* Acetate <=> Acetyl adenylate. ATP + Acetate <=> Diphosphate + Acetyl adenylate (R00316, EC 6.2.1.1). Catalysed by acetyl-CoA synthetase: SULB_0034, acs, SULB_2724, SULB_2810.
* Acetyl adenylate <=> Acetyl-CoA. Acetyl adenylate + CoA <=> AMP + Acetyl-CoA (R00236, EC 6.2.1.1). Catalysed by acetyl-CoA synthetase: SULB_0034, acs, SULB_2724, SULB_2810.
* Acetyl phosphate <=> Acetate. Acetyl phosphate + H2O <=> Acetate + Orthophosphate (R00317, EC 3.6.1.7). Catalysed by acylphosphatase: SULB_1901.
* L-Cysteate <=> 3-Sulfopyruvate. L-Cysteate + 2-Oxoglutarate <=> 3-Sulfopyruvate + L-Glutamate (R02433, EC 2.6.1.1). Catalysed by aspartate aminotransferase: SULB_1909.
* Pyruvate <=> Mercaptopyruvate. Mercaptopyruvate + Thioredoxin <=> Hydrogen sulfide + Pyruvate + Thioredoxin disulfide (R03105, EC 2.8.1.2). Catalysed by thiosulfate/3-mercaptopyruvate sulfurtransferase: SULB_2023, SULB_2681.
* 3-Sulfinylpyruvate <=> 3-Sulfino-L-alanine. 3-Sulfino-L-alanine + 2-Oxoglutarate <=> 3-Sulfinylpyruvate + L-Glutamate (R02619, EC 2.6.1.1). Catalysed by aspartate aminotransferase: SULB_1909.
* Taurine <=> Sulfoacetaldehyde. Taurine + 2-Oxoglutarate <=> Sulfoacetaldehyde + L-Glutamate (R01684, EC 2.6.1.55). Catalysed by taurine---2-oxoglutarate transaminase: SULB_0523.
* Mercaptopyruvate <=> L-Cysteine. L-Cysteine + 2-Oxoglutarate <=> Mercaptopyruvate + Glutamate (R00896, EC 2.6.1.1). Catalysed by aspartate aminotransferase: SULB_1909.
* Phosphoenolpyruvate <=> Pyruvate. Nucleoside triphosphate + Pyruvate <=> NDP + Phosphoenolpyruvate (R02320, EC 2.7.1.40). Catalysed by pyruvate kinase: pyk.
* Oxaloacetate <=> L-Aspartate. L-Aspartate + H2O + Oxygen <=> Oxaloacetate + Ammonia + Hydrogen peroxide (R00357, EC 1.4.3.16). Catalysed by L-aspartate oxidase: SULB_2007.
* 2-Oxoglutarate <=> Succinyl-CoA. 2-Oxoglutarate + CoA + NAD+ <=> Succinyl-CoA + CO2 + NADH + H+ (R08549, EC 1.2.1.105). Catalysed by dihydrolipoyl dehydrogenase: SULB_0366, SULB_2127, SULB_2390, SULB_2421.
* D-Glutamate <=> D-Glutamine. D-Glutamine + H2O <=> D-Glutamate + Ammonia (R01579, EC 3.5.1.2). Catalysed by phosphoribosylformylglycinamidine synthase subunit PurQ / glutaminase: purQ.
* 5'-Methylthioadenosine <=> 5'-S-Methyl-5'-thioinosine. 5'-Methylthioadenosine + H2O <=> 5'-S-Methyl-5'-thioinosine + Ammonia (R09660, EC 3.5.4.31). Catalysed by 5-methylthioadenosine/S-adenosylhomocysteine deaminase: SULB_1764.
* 2-Methylpropanoyl-CoA <=> 2-Methylprop-2-enoyl-CoA. 2-Methylpropanoyl-CoA + Acceptor <=> 2-Methylprop-2-enoyl-CoA + Reduced acceptor (R02661, EC 1.3.8.7). Catalysed by acyl-CoA dehydrogenase: SULB_0921.
* 2-Methylprop-2-enoyl-CoA <=> (S)-3-Hydroxyisobutyryl-CoA. 2-Methylprop-2-enoyl-CoA + H2O <=> (S)-3-Hydroxyisobutyryl-CoA (R04224, EC 4.2.1.17). Catalysed by enoyl-CoA hydratase: SULB_0430.
* (S)-3-Hydroxyisobutyrate <=> (S)-Methylmalonate semialdehyde. (S)-3-Hydroxyisobutyrate + NAD+ <=> (S)-Methylmalonate semialdehyde + NADH + H+ (R05066, EC 1.1.1.31). Catalysed by 3-hydroxyisobutyrate dehydrogenase: SULB_1985.
* 2-Phenylacetamide <=> Phenylacetic acid. 2-Phenylacetamide + H2O <=> Phenylacetic acid + Ammonia (R02540, EC 3.5.1.4). Catalysed by amidase: SULB_2860.
* Itaconate <=> Itaconyl-CoA. ATP + Itaconate + CoA <=> ADP + Orthophosphate + Itaconyl-CoA (R02404, EC 6.2.1.5). Catalysed by succinyl-CoA synthetase alpha subunit: sucD; succinyl-CoA synthetase beta subunit: SULB_0286.
* Guanosine 3'-diphosphate 5'-triphosphate <=> Guanosine 3',5'-bis(diphosphate). Guanosine 3'-diphosphate 5'-triphosphate + H2O <=> Guanosine 3',5'-bis(diphosphate) + Orthophosphate (R03409, EC 3.6.1.11, 3.6.1.40). Catalysed by exopolyphosphatase / guanosine-5'-triphosphate,3'-diphosphate pyrophosphatase: SULB_2194.
* GDP <=> GTP. GTP + Pyruvate <=> GDP + Phosphoenolpyruvate (R00430, EC 2.7.1.40). Catalysed by pyruvate kinase: pyk.
* GTP <=> 3',5'-Cyclic GMP. GTP <=> 3',5'-Cyclic GMP + Diphosphate (R00434, EC 4.6.1.1). Catalysed by adenylate cyclase, class 2: cyaB (SULB_1270).
* dGTP <=> dGMP. dGTP + H2O <=> dGMP + Diphosphate (R01855, EC 3.6.1.-). Catalysed by XTP/dITP diphosphohydrolase: SULB_1453.
* GTP <=> 2-Amino-5-formylamino-6-(5-phospho-D-ribosylamino)pyrimidin-4(3H)-one. GTP + 3 H2O <=> 2-Amino-5-formylamino-6-(5-phospho-D-ribosylamino)pyrimidin-4(3H)-one + 2 Orthophosphate (R07306, EC 3.5.4.29). Catalysed by GTP cyclohydrolase IIa: SULB_1424.
* Folinic acid <=> 5,10-Methenyltetrahydrofolate. ATP + Folinic acid + H+ <=> ADP + Orthophosphate + 5,10-Methenyltetrahydrofolate (R02301, EC 6.3.3.2). Catalysed by 5-formyltetrahydrofolate cyclo-ligase: SULB_1481.
* Methanethiol <=> Hydrogen sulfide. Methanethiol + Oxygen + H2O <=> Hydrogen sulfide + Formaldehyde + Hydrogen peroxide (R01851, EC 1.8.3.4). Catalysed by methanethiol oxidase: SULB_0658.
* Thiosulfate <=> Sulfite. Thiosulfate + Cyanide ion <=> Sulfite + Thiocyanate (R01931, EC 2.8.1.1). Catalysed by thiosulfate/3-mercaptopyruvate sulfurtransferase: SULB_2023, SULB_2681.
* Adenylyl sulfate <=> P1,P4-Bis(5'-adenosyl)tetraphosphate. Adenylyl sulfate + ATP <=> Sulfate + P1,P4-Bis(5'-adenosyl)tetraphosphate (R01618, EC 2.7.7.53). Catalysed by ATP adenylyltransferase: SULB_1266.
* P1,P4-Bis(5'-adenosyl)tetraphosphate <=> ADP. ADP + ATP <=> Orthophosphate + P1,P4-Bis(5'-adenosyl)tetraphosphate (R00126, EC 2.7.7.53). Catalysed by ATP adenylyltransferase: SULB_1266.
* ATP <=> 3',5'-Cyclic AMP. ATP <=> 3',5'-Cyclic AMP + Diphosphate (R00089, EC 4.6.1.1). Catalysed by adenylate cyclase, class 2: cyaB.
* dATP <=> dADP. dATP + Pyruvate <=> dADP + Phosphoenolpyruvate (R01138, EC 2.7.1.40). Catalysed by pyruvate kinase: pyk.
* dADP <=> dAMP. ATP + dAMP <=> ADP + dADP (R01547, EC 2.7.4.3). Catalysed by adenylate kinase: SULB_1781; adenylate kinase: SULB_1485.
* Hydrogen sulfide <=> Sulfur. Hydrogen sulfide + NAD+ <=> Sulfur + NADH + H+ (R10419, EC 1.8.1.18). Catalysed by CoA-dependent NAD(P)H sulfur oxidoreductase: cdr (SULB_0097).
* Hydrogen sulfide <=> Sulfur. Hydrogen sulfide + NADP+ <=> Sulfur + NADPH + H+ (R10438, EC 1.8.1.18). Catalysed by CoA-dependent NAD(P)H sulfur oxidoreductase: cdr.
* Methanesulfonic acid <=> Sulfite. Methanesulfonic acid + NADH + H+ + Oxygen <=> Formaldehyde + NAD+ + Sulfite + H2O (R09513, EC 1.14.13.111). Catalysed by toluene monooxygenase system ferredoxin subunit: SULB_2232.
* Cob(I)yrinate a,c diamide <=> Adenosyl cobyrinate a,c diamide. Cob(I)yrinate a,c diamide + ATP <=> Adenosyl cobyrinate a,c diamide + Triphosphate (R05220, EC 2.5.1.17). Catalysed by cob(I)alamin adenosyltransferase: SULB_1396, SULB_1682.
* 2-Oxobutanoate <=> Propanoyl-CoA. 2 Oxidized ferredoxin + 2-Oxobutanoate + CoA <=> 2 Reduced ferredoxin + Propanoyl-CoA + CO2 + 2 H+ (R01199, EC 1.2.7.1). Catalysed by pyruvate ferredoxin oxidoreductase alpha subunit: SULB_0561, SULB_2870; pyruvate ferredoxin oxidoreductase beta subunit: SULB_0560, SULB_2206, SULB_2871; pyruvate ferredoxin oxidoreductase delta subunit: SULB_0562, SULB_2208, SULB_2869; pyruvate ferredoxin oxidoreductase gamma subunit: SULB_0563, SULB_2209.
* (S)-3-Methyl-2-oxopentanoic acid <=> (S)-2-Methylbutanoyl-CoA. (S)-3-Methyl-2-oxopentanoic acid + CoA + 2 Oxidized ferredoxin <=> (S)-2-Methylbutanoyl-CoA + CO2 + 2 Reduced ferredoxin + H+ (R08567, EC 1.2.7.7). Catalysed by 2-oxoisovalerate ferredoxin oxidoreductase alpha subunit: SULB_2207.
* D-Fructose 1-phosphate <=> Glycerone phosphate. D-Fructose 1-phosphate <=> Glycerone phosphate + D-Glyceraldehyde (R02568, EC 4.1.2.13). Catalysed by fructose 1,6-bisphosphate aldolase/phosphatase: SULB_1305; fructose-bisphosphate aldolase, class I: SULB_0997.
* alpha-D-Glucose <=> beta-D-Glucose (R01602, EC 5.1.3.3). Catalysed by aldose 1-epimerase: SULB_0551.
* alpha-D-Glucose <=> Dextrin. Dextrin + H2O <=> D-Glucose + Dextrin (R01791, EC 3.2.1.3). Catalysed by glucoamylase: SULB_0268.
* Uracil <=> Cytosine. Cytosine + H2O <=> Uracil + Ammonia (R00974, EC 3.5.4.1). Catalysed by cytosine/creatinine deaminase: SULB_0576.
* CDP <=> CMP. ATP + CMP <=> ADP + CDP (R00512, EC 2.7.4.25). Catalysed by CMP/dCMP kinase: SULB_1778.
